One subsystem of EMBL GEMs Clostridium pasteurianum DSM 525 ATCC 6013, a genome-scale metabolic model of Clostridium pasteurianum DSM 525 ATCC 6013: 3 reactions and 2 genes.
The model file names no subsystems; reactions are grouped by the subsystem or pathway that their identifiers have in BiGG, VMH, KEGG or MetaCyc, so a group may be only a fragment of its pathway.

- ATP + (R)-Glycerate → 3-Phospho-D-glycerate + ADP + H+ in the cytosol. Glycerate kinase (EC 2.7.1.31), encoded by AQ983_RS14450.
- Glyoxylate + H+ + NADH → Glycolate + NAD+ in the cytosol. Glycolate dehydrogenase (NAD) (EC 1.1.1.79), encoded by AQ983_RS18730.
- Glyoxylate + H+ + NADPH → Glycolate + NADP+ in the cytosol. Glycolate dehydrogenase (NADP) (EC 1.1.1.79), encoded by AQ983_RS18730.

Genes: AQ983_RS14450, AQ983_RS18730

Subsystem: Glyoxylate Metabolism